One subsystem of bin_015 (David-Lee86/min-com-choc), a genome-scale metabolic model of an organism or community that the file does not name: 12 reactions and 17 genes.

1. RXN-16650
   a nascent peptidoglycan with (L-alanyl-γ-D-glutamyl-meso-2,6-diaminopimeloyl-D-alanyl-D-alanine) pentapeptide + β-D-GlcNAc-(1→4)-Mur2Ac(oyl-L-Ala-γ-D-Glu-DAP-D-Ala-D-Ala)-PP-Und -> a nascent peptidoglycan with (L-alanyl-γ-D-glutamyl-meso-2,6-diaminopimeloyl-D-alanyl-D-alanine) pentapeptide + di-trans,octa-cis-undecaprenyl diphosphate  (cytosol)
   Genes: (bin_015_contig16_54910_55104_+) or (bin_015_contig16_53868_54740_+) or (bin_015_contig14_81722_81985_+) or (bin_015_contig14_81156_81683_+) or (bin_015_contig14_79717_80700_+) or (bin_015_contig16_55334_55804_+) or (bin_015_contig14_80586_80942_+) or (bin_015_contig14_81985_82296_+)

2. RXN-16685
   a nascent peptidoglycan with (L-alanyl-γ-D-glutamyl-meso-2,6-diaminopimeloyl-D-alanyl-D-alanine) pentapeptide -> a mature peptidoglycan with (L-alanyl-γ-D-glutamyl-meso-2,6-diaminopimeloyl-D-alanyl-D-alanine) pentapeptide + di-trans,octa-cis-undecaprenyl diphosphate + H+  (cytosol)

3. peptidoglycan transpeptidase (Gram-negative bacteria)
   a peptidoglycan internal segment with (L-alanyl-γ-D-glutamyl-meso-2,6-diaminopimeloyl-D-alanine) tetrapeptide + a nascent peptidoglycan with (L-alanyl-γ-D-glutamyl-meso-2,6-diaminopimeloyl-D-alanyl-D-alanine) pentapeptide -> a nascent peptidoglycan with D,D cross-links (meso-diaminopimelate containing) + D-alanine  (cytosol)
   Genes: (bin_015_contig14_81722_81985_+) or (bin_015_contig14_95223_95726_-) or (bin_015_contig11_127010_127252_-) or (bin_015_contig15_37262_38398_+) or (bin_015_contig14_81156_81683_+) or (bin_015_contig14_79717_80700_+) or (bin_015_contig14_96497_97156_-) or (bin_015_contig11_128175_128960_-) or (bin_015_contig14_96048_96554_-) or (bin_015_contig6_13259_14428_+) or (bin_015_contig14_80586_80942_+) or (bin_015_contig11_127380_127901_-) or (bin_015_contig14_81985_82296_+) or (bin_015_contig6_14520_14714_+)

4. RXN-16689
   a nascent peptidoglycan with D,D cross-links (meso-diaminopimelate containing) -> a mature peptidoglycan with D,D cross-links (meso-diaminopimelate containing) + di-trans,octa-cis-undecaprenyl diphosphate + H+  (cytosol)

5. RXN-16649
   a nascent peptidoglycan with (L-alanyl-γ-D-glutamyl-meso-2,6-diaminopimeloyl-D-alanyl-D-alanine) pentapeptide + H2O -> a nascent peptidoglycan with (L-alanyl-γ-D-glutamyl-meso-2,6-diaminopimeloyl-D-alanine) tetrapeptide + D-alanine  (cytosol)
   Genes: (bin_015_contig14_81722_81985_+) or (bin_015_contig14_95223_95726_-) or (bin_015_contig11_127010_127252_-) or (bin_015_contig15_37262_38398_+) or (bin_015_contig14_81156_81683_+) or (bin_015_contig14_79717_80700_+) or (bin_015_contig14_96497_97156_-) or (bin_015_contig11_128175_128960_-) or (bin_015_contig14_96048_96554_-) or (bin_015_contig6_13259_14428_+) or (bin_015_contig14_80586_80942_+) or (bin_015_contig11_127380_127901_-) or (bin_015_contig14_81985_82296_+) or (bin_015_contig6_14520_14714_+)

6. RXN-16660
   a nascent peptidoglycan with (L-alanyl-γ-D-glutamyl-meso-2,6-diaminopimeloyl-D-alanine) tetrapeptide + a peptidoglycan internal segment with (L-alanyl-γ-D-glutamyl-meso-2,6-diaminopimeloyl-D-alanine) tetrapeptide -> a nascent peptidoglycan with L,D cross links (meso-diaminopimelate containing) + D-alanine  (cytosol)

7. RXN-16690
   a nascent peptidoglycan with L,D cross links (meso-diaminopimelate containing) -> a mature peptidoglycan with L,D cross-links (meso-diaminopimelate containing) + di-trans,octa-cis-undecaprenyl diphosphate + H+  (cytosol)

8. RXN-16664
   a nascent peptidoglycan with (L-alanyl-γ-D-glutamyl-meso-2,6-diaminopimeloyl-D-alanine) tetrapeptide + H2O -> a nascent peptidoglycan with (L-alanyl-γ-D-glutamyl-meso-2,6-diaminopimelate) tripeptide + D-alanine  (cytosol)

9. RXN-16688
   a nascent peptidoglycan with (L-alanyl-γ-D-glutamyl-meso-2,6-diaminopimelate) tripeptide -> a mature peptidoglycan with (L-alanyl-γ-D-glutamyl-meso-2,6-diaminopimelate) tripeptide + di-trans,octa-cis-undecaprenyl diphosphate + H+  (cytosol)

10. RXN-16665
   a nascent peptidoglycan with (L-alanyl-γ-D-glutamyl-meso-2,6-diaminopimeloyl-D-alanine) tetrapeptide + glycine -> a nascent peptidoglycan with (L-alanyl-γ-D-glutamyl-meso-2,6-diaminopimeloyl-glycine) tetrapeptide + D-alanine  (cytosol)

11. RXN-16691
   a nascent peptidoglycan with (L-alanyl-γ-D-glutamyl-meso-2,6-diaminopimeloyl-glycine) tetrapeptide -> a mature peptidoglycan with (L-alanyl-γ-D-glutamyl-meso-2,6-diaminopimeloyl-glycine) tetrapeptide + H+ + di-trans,octa-cis-undecaprenyl diphosphate  (cytosol)

12. RXN-16687
   a nascent peptidoglycan with (L-alanyl-γ-D-glutamyl-meso-2,6-diaminopimeloyl-D-alanine) tetrapeptide -> a mature peptidoglycan (with L-alanyl-γ-D-glutamyl-meso-2,6-diaminopimeloyl-D-alanine tetrapeptide) + di-trans,octa-cis-undecaprenyl diphosphate + H+  (cytosol)

Subsystem: peptidoglycan maturation (meso-diaminopimelate containing)